Cardiolipin Biosynthesis CL(16:0/18:2(9Z,12Z)/18:0/22:5(7Z,10Z,13Z,16Z,19Z)) (SMP0280891)

Organism: Mus musculus
Category: Metabolite Pathway / Metabolic

Description:
Cardiolipin (CL) is an important component of the inner mitochondrial membrane where it constitutes about 20% of the total lipid composition. It is essential for the optimal function of numerous enzymes that are involved in mitochondrial energy metabolism (Wikipedia). Cardiolipin biosynthesis occurs mainly in the mitochondria, but there also exists an alternative synthesis route for CDP-diacylglycerol that takes place in the endoplasmic reticulum. This second route may supplement this pathway. All membrane-localized enzymes are coloured dark green in the image. First, dihydroxyacetone phosphate (or glycerone phosphate) from glycolysis is used by the cytosolic enzyme glycerol-3-phosphate dehydrogenase [NAD(+)] to synthesize sn-glycerol 3-phosphate. Second, the mitochondrial outer membrane enzyme glycerol-3-phosphate acyltransferase esterifies an acyl-group to the sn-1 position of sn-glycerol 3-phosphate to form 1-acyl-sn-glycerol 3-phosphate (lysophosphatidic acid or LPA). Third, the enzyme 1-acyl-sn-glycerol-3-phosphate acyltransferase converts LPA into phosphatidic acid (PA or 1,2-diacyl-sn-glycerol 3-phosphate) by esterifying an acyl-group to the sn-2 position of the glycerol backbone. PA is then transferred to the inner mitochondrial membrane to continue cardiolipin synthesis. Fourth, magnesium-dependent phosphatidate cytidylyltransferase catalyzes the conversion of PA into CDP-diacylglycerol. Fifth, CDP-diacylglycerol--glycerol-3-phosphate 3-phosphatidyltransferase synthesizes phosphatidylglycerophosphate (PGP). Sixth, phosphatidylglycerophosphatase and protein-tyrosine phosphatase dephosphorylates PGP to form phosphatidylglycerol (PG). Last, cardiolipin synthase catalyzes the synthesis of cardiolipin by transferring a phosphatidyl group from a second CDP-diacylglycerol to PG. It requires a divalent metal cation cofactor.

References:
PMID 3027100, PMID 3755721, PMID 3015943, PMID 1721057, PMID 16682971, PMID 16141072